One subsystem of AGORA2 Salmonella enterica subsp enterica serovar Newport str CVM 35185, a genome-scale metabolic model of Salmonella enterica subsp enterica serovar Newport str CVM 35185, version 2.01: 15 reactions and 17 genes.

- D-ribulose 5-phosphate(2-) → 3,4-dihydroxy-2-butanone 4-phosphate + Formate + proton in the cytosol. 3,4-Dihydroxy-2-butanone-4-phosphate synthase (EC 4.1.99.12), encoded by 789642.3.1234_6.peg.
- 4-(1-D-Ribitylamino)-5-aminouracil + 3,4-dihydroxy-2-butanone 4-phosphate → 6,7-Dimethyl-8-(1-D-ribityl)lumazine + 2 Water + hydrogenphosphate in the cytosol. riboflavin synthase (EC 2.5.1.9), encoded by 789642.3.3562_8.peg.
- 2 6,7-Dimethyl-8-(1-D-ribityl)lumazine → 4-(1-D-Ribitylamino)-5-aminouracil + Riboflavin in the cytosol. riboflavin synthase (EC 2.5.1.9), encoded by 789642.3.1352_10.peg.
- CTP + Riboflavin ⇌ CDP + FMN + proton in the cytosol. CTP:riboflavin 5-phosphotransferase, encoded by WP_000706454.1.
- FMN + Water → hydrogenphosphate + Riboflavin in the cytosol. Acid Phosphatase (FMN) (EC 3.1.3.2), encoded by WP_000217910.1 or WP_000985583.1.
- ATP + Riboflavin → ADP + FMN + proton in the cytosol. Riboflavin Kinase (EC 2.7.1.26), encoded by 789642.3.1860_19_17.peg.
- ATP + FMN + proton → Flavin adenine dinucleotide oxidized + Diphosphate in the cytosol. FMN Adenylyltransferase (EC 2.7.7.2), encoded by 789642.3.1860_19_17.peg.
- 2,5-Diamino-6-(ribosylamino)-4-(3H)-pyrimidinone 5-phosphate + Water + proton → 5-Amino-6-(5-phosphoribosylamino)uracil + Ammonium in the cytosol. diaminohydroxyphosphoribosylaminopryrimidine deaminase (25drapp) (EC 3.5.4.26), encoded by 789642.3.3563_2_5.peg.
- 5-Amino-6-(5-phosphoribosylamino)uracil + proton + Nicotinamide adenine dinucleotide phosphate - reduced → 5-Amino-6-(5-phosphoribitylamino)uracil + Nicotinamide adenine dinucleotide phosphate in the cytosol. 5-amino-6-(5-phosphoribosylamino)uracil reductase (EC 1.1.1.193), encoded by 789642.3.3563_2_5.peg.
- 5-Amino-6-(5-phosphoribitylamino)uracil + Water → 4-(1-D-Ribitylamino)-5-aminouracil + hydrogenphosphate in the cytosol. pyrimidine phosphatase (EC 3.1.3.-), no gene assigned.
- 4 Fe2+ + 4 proton + O2 → 4 Fe3+ + 2 Water in the cytosol. Ferroxidase (EC 1.16.3.1), encoded by SEEN185_RS42150.
- GTP + 3 Water → 2,5-Diamino-6-hydroxy-4-(5-phosphoribosylamino)-pyrimidine + Formate + 2 proton + Diphosphate in the cytosol. GTP cyclohydrolase II (EC 3.5.4.25), encoded by 789642.3.4471.peg.
- 2,5-Diamino-6-hydroxy-4-(5-phosphoribosylamino)-pyrimidine + Water + proton → 5-Amino-6-(5-phosphoribosylamino)uracil + Ammonium in the cytosol. diaminohydroxyphosphoribosylaminopyrimidine deaminase (EC 3.5.4.26), encoded by SEEN185_RS40470 and SEEN185_RS40470.
- ATP + GTP → AMP + Guanosine 3-diphosphate 5-triphosphate + proton in the cytosol. GTP diphosphokinase (EC 2.7.6.5), encoded by SEEN185_RS33460 or SEEN185_RS31840.
- Water + NMN → hydrogenphosphate + N-Ribosylnicotinamide in the cytosol. 5-Nucleotidase (dTMP) (EC 3.1.3.35, 3.1.3.5, 3.1.3.89), encoded by (SEEN185_RS32545 or SEEN185_RS43995 or SEEN185_RS40085) or SEEN185_RS38300.

Subsystem: Vitamin B2 metabolism